One subsystem of Lactobacillus salivarius strain LMG 14476 (Tjmoutinho/Lactobacillus), a genome-scale metabolic model of Ligilactobacillus salivarius: 20 reactions and 27 genes.
The model file names no subsystems; reactions are grouped by the subsystem or pathway that their identifiers have in BiGG, VMH, KEGG or MetaCyc, so a group may be only a fragment of its pathway.

1. ATP:oxaloacetate carboxy-lyase (transphosphorylating;phosphoenolpyruvate-forming), EC 4.1.1.49
   ATP + Oxaloacetate -> ADP + CO2 + Phosphoenolpyruvate  (cytosol)
   Genes: 1624__SBML_DOT0SBML_DOT__peg_._394

2. ITP:oxaloacetate carboxy-lyase (adding ITP; phosphoenolpyruvate-forming), EC 4.1.1.32
   Oxaloacetate + ITP <-> CO2 + Phosphoenolpyruvate + IDP  (cytosol)
   Genes: 1624__SBML_DOT0SBML_DOT__peg_._651

3. ATP:pyruvate 2-O-phosphotransferase, EC 2.7.1.40
   ATP + Pyruvate <-> ADP + Phosphoenolpyruvate + H+  (cytosol)
   Genes: 1624__SBML_DOT0SBML_DOT__peg_._863

4. 2-phospho-D-glycerate hydro-lyase (phosphoenolpyruvate-forming), EC 4.2.1.11
   2-Phospho-D-glycerate <-> H2O + Phosphoenolpyruvate  (cytosol)
   Genes: 1624__SBML_DOT0SBML_DOT__peg_._1269

5. D-Glyceraldehyde-3-phosphate:NAD+ oxidoreductase(phosphorylating), EC 1.2.1.12, 1.2.1.59
   NAD + Phosphate + Glyceraldehyde3-phosphate <-> NADH + H+ + 1,3-Bisphospho-D-glycerate  (cytosol)
   Genes: 1624__SBML_DOT0SBML_DOT__peg_._1272

6. ATP:3-phospho-D-glycerate 1-phosphotransferase, EC 2.7.2.3
   ATP + 3-Phosphoglycerate <-> ADP + 1,3-Bisphospho-D-glycerate  (cytosol)
   Genes: 1624__SBML_DOT0SBML_DOT__peg_._1271

7. 3-phospho-D-glycerate 1,2-phosphomutase, EC 5.4.2.1, 5.4.2.4
   H+ + 1,3-Bisphospho-D-glycerate <-> DPG  (cytosol)
   Genes: 1624__SBML_DOT0SBML_DOT__peg_._1282

8. GTP:oxaloacetate carboxy-lyase (adding GTP;phosphoenolpyruvate-forming), EC 4.1.1.32
   Oxaloacetate + GTP -> CO2 + GDP + Phosphoenolpyruvate  (cytosol)
   Genes: 1624__SBML_DOT0SBML_DOT__peg_._651

9. (S)-Lactate:NAD+ oxidoreductase, EC 1.1.1.27
   NAD + L-Lactate <-> NADH + Pyruvate + H+  (cytosol)
   Genes: (1624__SBML_DOT0SBML_DOT__peg_._1509 or 1624__SBML_DOT0SBML_DOT__peg_._1750 or 1624__SBML_DOT0SBML_DOT__peg_._690) or (1624__SBML_DOT0SBML_DOT__peg_._1509 or 1624__SBML_DOT0SBML_DOT__peg_._1750 or 1624__SBML_DOT0SBML_DOT__peg_._690)

10. pyruvate:thiamin diphosphate acetaldehydetransferase (decarboxylating), EC 1.2.4.1, 2.2.1.6, 4.1.1.1
   Pyruvate + TPP + H+ -> CO2 + 2-Hydroxyethyl-ThPP  (cytosol)
   Genes: 1624__SBML_DOT0SBML_DOT__peg_._183 or (1624__SBML_DOT0SBML_DOT__peg_._122 and 1624__SBML_DOT0SBML_DOT__peg_._123)

11. 2-(alpha-Hydroxyethyl)thiamine diphosphate:lipoamide, EC 1.2.4.1
   Lipoamide + 2-Hydroxyethyl-ThPP <-> TPP + S-Acetyldihydrolipoamide  (cytosol)
   Genes: 1624__SBML_DOT0SBML_DOT__peg_._122 and 1624__SBML_DOT0SBML_DOT__peg_._123

12. acetyl-CoA:enzyme N6-(dihydrolipoyl)lysine S-acetyltransferase, EC 2.3.1.12
   Acetyl-CoA + Dihydrolipoamide <-> CoA + S-Acetyldihydrolipoamide  (cytosol)
   Genes: 1624__SBML_DOT0SBML_DOT__peg_._124

13. D-glyceraldehyde-3-phosphate aldose-ketose-isomerase, EC 5.3.1.1
   Glyceraldehyde3-phosphate <-> Glycerone-phosphate  (cytosol)
   Genes: 1624__SBML_DOT0SBML_DOT__peg_._1270

14. 2-Phospho-D-glycerate 2,3-phosphomutase, EC 5.4.2.1, 5.4.2.11, 5.4.2.12
   2-Phospho-D-glycerate <-> 3-Phosphoglycerate  (cytosol)
   Genes: 1624__SBML_DOT0SBML_DOT__peg_._1344 or 1624__SBML_DOT0SBML_DOT__peg_._1629 or 1624__SBML_DOT0SBML_DOT__peg_._1643 or 1624__SBML_DOT0SBML_DOT__peg_._1840

15. Ethanol:NAD+ oxidoreductase, EC 1.1.1.1, 1.1.1.71
   NAD + Ethanol <-> NADH + H+ + Acetaldehyde  (cytosol)
   Genes: (1624__SBML_DOT0SBML_DOT__peg_._1858 or 1624__SBML_DOT0SBML_DOT__peg_._1883 or 1624__SBML_DOT0SBML_DOT__peg_._2074) or (1624__SBML_DOT0SBML_DOT__peg_._1858 or 1624__SBML_DOT0SBML_DOT__peg_._1883 or 1624__SBML_DOT0SBML_DOT__peg_._2074)

16. alpha-D-Glucose 1-phosphate 1,6-phosphomutase, EC 5.4.2.2, 5.4.2.5
   Glucose-1-phosphate <-> D-glucose-6-phosphate  (cytosol)
   Genes: 1624__SBML_DOT0SBML_DOT__peg_._1365

17. alpha-D-Glucose 6-phosphate ketol-isomerase, EC 5.1.3.15, 5.3.1.9
   D-glucose-6-phosphate <-> beta-D-Glucose 6-phosphate  (cytosol)
   Genes: 1624__SBML_DOT0SBML_DOT__peg_._508

18. beta-D-Glucose 6-phosphate ketol-isomerase, EC 5.3.1.9
   beta-D-Glucose 6-phosphate <-> D-fructose-6-phosphate  (cytosol)
   Genes: 1624__SBML_DOT0SBML_DOT__peg_._508

19. ATP:beta-D-glucose 6-phosphotransferase, EC 2.7.1.1, 2.7.1.2
   ATP + beta-D-Glucose <-> ADP + H+ + beta-D-Glucose 6-phosphate  (cytosol)
   Genes: 1624__SBML_DOT0SBML_DOT__peg_._592

20. D-glucose 1-epimerase, EC 5.1.3.3
   D-Glucose <-> beta-D-Glucose  (cytosol)
   Genes: 1624__SBML_DOT0SBML_DOT__peg_._1367 or 1624__SBML_DOT0SBML_DOT__peg_._1635

Genes: 1624__SBML_DOT0SBML_DOT__peg_._394, 1624__SBML_DOT0SBML_DOT__peg_._122, 1624__SBML_DOT0SBML_DOT__peg_._123, 1624__SBML_DOT0SBML_DOT__peg_._651, 1624__SBML_DOT0SBML_DOT__peg_._863, 1624__SBML_DOT0SBML_DOT__peg_._1272, 1624__SBML_DOT0SBML_DOT__peg_._508, 1624__SBML_DOT0SBML_DOT__peg_._1509, 1624__SBML_DOT0SBML_DOT__peg_._1750, 1624__SBML_DOT0SBML_DOT__peg_._690, 1624__SBML_DOT0SBML_DOT__peg_._1270, 1624__SBML_DOT0SBML_DOT__peg_._124, 1624__SBML_DOT0SBML_DOT__peg_._592, 1624__SBML_DOT0SBML_DOT__peg_._1271, 1624__SBML_DOT0SBML_DOT__peg_._1344, 1624__SBML_DOT0SBML_DOT__peg_._1629, 1624__SBML_DOT0SBML_DOT__peg_._1643, 1624__SBML_DOT0SBML_DOT__peg_._1840, 1624__SBML_DOT0SBML_DOT__peg_._1858, 1624__SBML_DOT0SBML_DOT__peg_._1883, 1624__SBML_DOT0SBML_DOT__peg_._2074, 1624__SBML_DOT0SBML_DOT__peg_._183, 1624__SBML_DOT0SBML_DOT__peg_._1269, 1624__SBML_DOT0SBML_DOT__peg_._1282, 1624__SBML_DOT0SBML_DOT__peg_._1365, 1624__SBML_DOT0SBML_DOT__peg_._1367, 1624__SBML_DOT0SBML_DOT__peg_._1635

Subsystem: Glycolysis / Gluconeogenesis